PHOSPHATIDYLINOSITOL PHOSPHATE METABOLISM in an organism or community that the file does not name
Subsystem of BC01_08 (blhansen/GEM_method_review), a genome-scale metabolic model of an organism or community that the file does not name. It holds 3 reactions.
The model file names no subsystems; reactions are grouped by the subsystem or pathway that their identifiers have in BiGG, VMH, KEGG or MetaCyc, so a group may be only a fragment of its pathway.

1. RE1447, EC 3.1.3.66, 3.1.3.78
   H2O + 1-phosphatidyl-1D-myo-inositol 4,5-bisphosphate ⇌ 5 H+ + 1-phosphatidyl-1D-myo-inositol 5-phosphate(3-) + phosphate  (nucleus)

2. RE1448
   H2O + 1-phosphatidyl-1D-myo-inositol 5-phosphate(3-) ⇌ 1-phosphatidyl-1D-myo-inositol(1-) + phosphate  (nucleus)

3. RE3270
   H2O + 1-phosphatidyl-1D-myo-inositol 3-phosphate(3-) ⇌ 1-phosphatidyl-1D-myo-inositol(1-) + phosphate  (cytoplasm)